Beta-alanine metabolism in Streptococcus agalactiae GB00929
Subsystem of AGORA2 Streptococcus agalactiae GB00929, a genome-scale metabolic model of Streptococcus agalactiae GB00929, version 2.01. It holds 7 reactions and 11 genes.

1. Aminobutyraldehyde Dehydrogenase, EC 1.2.1.-, 1.2.1.19, 1.2.1.3
   4-Aminobutanal + H2O + NAD+ → 4-Aminobutanoate + 2 H+ + NADH  (cytosol)
   Genes: WP_000323650.1 or (SAG0362_RS116745 or WP_000542446.1)

2. 4-Aminobutyraldehyde:nad[c]+ oxidoreductase, EC 1.2.1.3
   4-Aminobutanal + H2O + NADP+ ⇌ 4-Aminobutanoate + 2 H+ + NADPH  (cytosol)
   Genes: WP_000323650.1

3. beta-Alanyl-CoA cmmonia-lyase
   beta-Alanyl-CoA ⇌ H+ + Ammonium + acryloyl-CoA(4-)  (cytosol)
   Genes: SAG0362_RS114810 or WP_000164582.1

4. beta-Alanyl-N(pai)-methyl-L-histidine hydrolase
   Anserine + H2O ⇌ 3-Methylhistidine + beta-alanine  (cytosol)
   Genes: SAG0362_RS113345

5. N-(D-1-carboxyethyl)-beta-alanine:NAD+ oxidoreductase(beta-alanine-forming)
   beta-Alanopine + H2O + NAD+ ⇌ beta-alanine + H+ + NADH + Pyruvate  (cytosol)
   Genes: WP_000358398.1 or QOR44_RS06445 [WP_000166043.1] or SAG0362_RS116370

6. N-Acetyl-beta-alanine amidohydrolase
   H2O + N-Acetyl-beta-alanine ⇌ Acetate + beta-alanine  (cytosol)
   Genes: SAG0362_RS113965 or nagA [WP_000170470.1]

7. Beta-Aminopropion Aldehyde:NAD+ Oxidoreductase
   beta-Aminopropion aldehyde + H2O + NAD+ → beta-alanine + 2 H+ + NADH  (cytosol)
   Genes: WP_000323650.1